Transport reactions in an organism that the file does not name (part 10 of 34)
Subsystem of ecMouseGEM_batch (ecModels, model), a genome-scale metabolic model of an organism that the file does not name. It holds 8332 reactions and 580 genes.

1931. (No11)
   4.6296e-05 prot_Q60714 [cytosol] + pmet_MA-R00216 [extracellular] -> palmitate [cytosol]
   Genes: Slc27a1

1932. (No12)
   4.6296e-05 prot_O88561 [cytosol] + pmet_MA-R00216 [extracellular] -> palmitate [cytosol]
   Genes: Slc27a3

1933. (No13)
   4.6296e-05 prot_Q91VE0 [cytosol] + pmet_MA-R00216 [extracellular] -> palmitate [cytosol]
   Genes: Slc27a4

1934. (No14)
   4.6296e-05 prot_E9Q9W4 [cytosol] + pmet_MA-R00216 [extracellular] -> palmitate [cytosol]
   Genes: Slc27a6

1935. (arm)
   Na+ + palmitate -> pmet_MA-R08939  (extracellular)
   Genes: Slc27a1 or Slc27a3 or Slc27a4 or Slc27a6

1936. (No1)
   4.6296e-05 prot_Q60714 [cytosol] + pmet_MA-R08939 [extracellular] -> Na+ [cytosol] + palmitate [cytosol]
   Genes: Slc27a1

1937. (No2)
   4.6296e-05 prot_O88561 [cytosol] + pmet_MA-R08939 [extracellular] -> Na+ [cytosol] + palmitate [cytosol]
   Genes: Slc27a3

1938. (No3)
   4.6296e-05 prot_Q91VE0 [cytosol] + pmet_MA-R08939 [extracellular] -> Na+ [cytosol] + palmitate [cytosol]
   Genes: Slc27a4

1939. (No4)
   4.6296e-05 prot_E9Q9W4 [cytosol] + pmet_MA-R08939 [extracellular] -> Na+ [cytosol] + palmitate [cytosol]
   Genes: Slc27a6

1940. Transport of Hexadecanoate (No1)
   ATP [cytosol] + CoA [cytosol] + palmitate [extracellular] + 4.6296e-05 prot_Q91VE0 [cytosol] -> AMP [cytosol] + palmitoyl-CoA [cytosol] + PPi [cytosol]
   Genes: Slc27a4

1941. Fatty Acid Intracellular Transport
   palmitoyl-CoA [cytosol] -> palmitoyl-CoA [peroxisome]

1942. Fatty Acid Intracellular Transport (reversible)
   palmitoyl-CoA [peroxisome] -> palmitoyl-CoA [cytosol]

1943. Transport of Palmitoyl Coenzyme A
   2 palmitoyl-CoA [cytosol] -> 2 palmitoyl-CoA [endoplasmic reticulum]
   Genes: Fabp1

1944. Transport of Palmitoyl Coenzyme A (reversible)
   2 palmitoyl-CoA [endoplasmic reticulum] -> 2 palmitoyl-CoA [cytosol]
   Genes: Fabp1

1945. (arm)
   ATP + H2O + palmitoyl-CoA -> pmet_MA-R03011  (cytosol)
   Genes: Abcd1 or Bcap31 or Dusp9 or Idh3g or L1cam or Pdzd4 or Plxnb3 or Pnck or Slc6a8 or Srpk3 or Ssr4

1946. (No1)
   5.2214e-06 prot_P48410 [cytosol] + pmet_MA-R03011 [cytosol] -> ADP [cytosol] + H+ [cytosol] + palmitoyl-CoA [peroxisome] + Pi [cytosol]
   Genes: Abcd1

1947. (No2)
   2.8058e-05 prot_Q61335 [cytosol] + pmet_MA-R03011 [cytosol] -> ADP [cytosol] + H+ [cytosol] + palmitoyl-CoA [peroxisome] + Pi [cytosol]
   Genes: Bcap31

1948. (No3)
   2.8058e-05 prot_P70404 [cytosol] + pmet_MA-R03011 [cytosol] -> ADP [cytosol] + H+ [cytosol] + palmitoyl-CoA [peroxisome] + Pi [cytosol]
   Genes: Idh3g

1949. (No4)
   2.8058e-05 prot_P11627 [cytosol] + pmet_MA-R03011 [cytosol] -> ADP [cytosol] + H+ [cytosol] + palmitoyl-CoA [peroxisome] + Pi [cytosol]
   Genes: L1cam

1950. (No5)
   2.8058e-05 prot_Q9QY39 [cytosol] + pmet_MA-R03011 [cytosol] -> ADP [cytosol] + H+ [cytosol] + palmitoyl-CoA [peroxisome] + Pi [cytosol]
   Genes: Pdzd4

1951. (No6)
   2.8058e-05 prot_Q9QY40 [cytosol] + pmet_MA-R03011 [cytosol] -> ADP [cytosol] + H+ [cytosol] + palmitoyl-CoA [peroxisome] + Pi [cytosol]
   Genes: Plxnb3

1952. (No7)
   2.8058e-05 prot_Q9QYK9 [cytosol] + pmet_MA-R03011 [cytosol] -> ADP [cytosol] + H+ [cytosol] + palmitoyl-CoA [peroxisome] + Pi [cytosol]
   Genes: Pnck

1953. (No8)
   2.8058e-05 prot_Q8VBW1 [cytosol] + pmet_MA-R03011 [cytosol] -> ADP [cytosol] + H+ [cytosol] + palmitoyl-CoA [peroxisome] + Pi [cytosol]
   Genes: Slc6a8

1954. (No9)
   1.4172e-05 prot_Q9Z0G2 [cytosol] + pmet_MA-R03011 [cytosol] -> ADP [cytosol] + H+ [cytosol] + palmitoyl-CoA [peroxisome] + Pi [cytosol]
   Genes: Srpk3

1955. (No10)
   2.8058e-05 prot_Q62186 [cytosol] + pmet_MA-R03011 [cytosol] -> ADP [cytosol] + H+ [cytosol] + palmitoyl-CoA [peroxisome] + Pi [cytosol]
   Genes: Ssr4

1956. (No1)
   ATP [cytosol] + H2O [cytosol] + linolenate [cytosol] + 5.2214e-06 prot_P41233 [cytosol] -> ADP [cytosol] + H+ [cytosol] + linolenate [extracellular] + Pi [cytosol]
   Genes: Abca1

1957. (arm)
   linolenate -> pmet_MA-R00348  (extracellular)
   Genes: Cd36 or Fabp1 or Fabp12 or Fabp2 or Fabp3 or Fabp4 or Fabp5 or Fabp6 or Fabp7 or Fabp9 or Slc27a1 or Slc27a3 or Slc27a4 or Slc27a6

1958. (No1)
   4.6296e-05 prot_Q08857 [cytosol] + pmet_MA-R00348 [extracellular] -> linolenate [cytosol]
   Genes: Cd36

1959. (No2)
   4.6296e-05 prot_P12710 [cytosol] + pmet_MA-R00348 [extracellular] -> linolenate [cytosol]
   Genes: Fabp1

1960. (No3)
   4.6296e-05 prot_Q9DAK4 [cytosol] + pmet_MA-R00348 [extracellular] -> linolenate [cytosol]
   Genes: Fabp12

1961. (No4)
   4.6296e-05 prot_P55050 [cytosol] + pmet_MA-R00348 [extracellular] -> linolenate [cytosol]
   Genes: Fabp2

1962. (No5)
   4.6296e-05 prot_P11404 [cytosol] + pmet_MA-R00348 [extracellular] -> linolenate [cytosol]
   Genes: Fabp3

1963. (No6)
   4.6296e-05 prot_P04117 [cytosol] + pmet_MA-R00348 [extracellular] -> linolenate [cytosol]
   Genes: Fabp4

1964. (No7)
   4.6296e-05 prot_Q05816 [cytosol] + pmet_MA-R00348 [extracellular] -> linolenate [cytosol]
   Genes: Fabp5

1965. (No8)
   4.6296e-05 prot_P51162 [cytosol] + pmet_MA-R00348 [extracellular] -> linolenate [cytosol]
   Genes: Fabp6

1966. (No9)
   4.6296e-05 prot_P51880 [cytosol] + pmet_MA-R00348 [extracellular] -> linolenate [cytosol]
   Genes: Fabp7

1967. (No10)
   4.6296e-05 prot_O08716 [cytosol] + pmet_MA-R00348 [extracellular] -> linolenate [cytosol]
   Genes: Fabp9

1968. (No11)
   4.6296e-05 prot_Q60714 [cytosol] + pmet_MA-R00348 [extracellular] -> linolenate [cytosol]
   Genes: Slc27a1

1969. (No12)
   4.6296e-05 prot_O88561 [cytosol] + pmet_MA-R00348 [extracellular] -> linolenate [cytosol]
   Genes: Slc27a3

1970. (No13)
   4.6296e-05 prot_Q91VE0 [cytosol] + pmet_MA-R00348 [extracellular] -> linolenate [cytosol]
   Genes: Slc27a4

1971. (No14)
   4.6296e-05 prot_E9Q9W4 [cytosol] + pmet_MA-R00348 [extracellular] -> linolenate [cytosol]
   Genes: Slc27a6

1972. Transport of L-Palmitoylcarnitine
   L-palmitoylcarnitine [cytosol] + Na+ [cytosol] -> Na+ [extracellular] + L-palmitoylcarnitine [extracellular]
   Genes: Slc22a5

1973. Transport of L-Palmitoylcarnitine
   L-palmitoylcarnitine [extracellular] -> L-palmitoylcarnitine [cytosol]

1974. Transport of L-Palmitoylcarnitine (reversible)
   L-palmitoylcarnitine [cytosol] -> L-palmitoylcarnitine [extracellular]

1975. Palmitate Er Export
   palmitate [endoplasmic reticulum] -> palmitate [cytosol]

1976. (arm)
   ATP + bilirubin-monoglucuronoside + H2O -> pmet_MA-R01897  (endoplasmic reticulum)
   Genes: Abcc1 or Abcc2

1977. (No1)
   5.2214e-06 prot_O35379 [cytosol] + pmet_MA-R01897 [endoplasmic reticulum] -> ADP [endoplasmic reticulum] + bilirubin-monoglucuronoside [extracellular] + H+ [endoplasmic reticulum] + Pi [endoplasmic reticulum]
   Genes: Abcc1

1978. (No2)
   5.2214e-06 prot_Q8VI47 [cytosol] + pmet_MA-R01897 [endoplasmic reticulum] -> ADP [endoplasmic reticulum] + bilirubin-monoglucuronoside [extracellular] + H+ [endoplasmic reticulum] + Pi [endoplasmic reticulum]
   Genes: Abcc2

1979. (reversible)
   bilirubin-bisglucuronoside [extracellular] -> bilirubin-bisglucuronoside [cytosol]
   Genes: Slc22a19

1980. (arm)
   ATP + bilirubin-bisglucuronoside + H2O -> pmet_MA-R01895  (endoplasmic reticulum)
   Genes: Abcc1 or Abcc2 or Abcc3

1981. (No1)
   5.2214e-06 prot_O35379 [cytosol] + pmet_MA-R01895 [endoplasmic reticulum] -> ADP [endoplasmic reticulum] + bilirubin-bisglucuronoside [extracellular] + H+ [endoplasmic reticulum] + Pi [endoplasmic reticulum]
   Genes: Abcc1

1982. (No2)
   5.2214e-06 prot_Q8VI47 [cytosol] + pmet_MA-R01895 [endoplasmic reticulum] -> ADP [endoplasmic reticulum] + bilirubin-bisglucuronoside [extracellular] + H+ [endoplasmic reticulum] + Pi [endoplasmic reticulum]
   Genes: Abcc2

1983. (No3)
   5.2214e-06 prot_B2RX12 [cytosol] + pmet_MA-R01895 [endoplasmic reticulum] -> ADP [endoplasmic reticulum] + bilirubin-bisglucuronoside [extracellular] + H+ [endoplasmic reticulum] + Pi [endoplasmic reticulum]
   Genes: Abcc3

1984. (No1)
   bilirubin [extracellular] + Na+ [extracellular] + 0.00055006 prot_Q61147 [cytosol] -> bilirubin [cytosol] + Na+ [cytosol]
   Genes: Cp

1985. MA-R06526
   2 chloride [extracellular] + Na+ [extracellular] + NH4+ [extracellular] -> 2 chloride [cytosol] + Na+ [cytosol] + NH4+ [cytosol]
   Genes: Slc12a1 or Slc12a2

1986. MA-R06527
   chloride [extracellular] + NH4+ [extracellular] -> chloride [cytosol] + NH4+ [cytosol]
   Genes: Slc12a4 or Slc12a6 or Slc12a7

1987. MA-R08671
   chloride [extracellular] + 2 iodide [cytosol] -> chloride [cytosol] + 2 iodide [extracellular]
   Genes: Slc26a4

1988. MA-R06989
   iodide [extracellular] + Na+ [extracellular] -> iodide [cytosol] + Na+ [cytosol]
   Genes: Slc5a5

1989. MA-R07739
   iodide [cytosol] -> iodide [extracellular]
   Genes: Slc5a8

1990. MA-R08924
   iodide [extracellular] + 2 Na+ [extracellular] -> iodide [cytosol] + 2 Na+ [cytosol]
   Genes: Slc5a5

1991. MA-R06990
   iodide [cytosol] -> iodide [endoplasmic reticulum]

1992. (reversible)
   iodide [endoplasmic reticulum] -> iodide [cytosol]

1993. MA-R09591
   alanine [extracellular] + chloride [extracellular] + 2 Na+ [extracellular] -> alanine [cytosol] + chloride [cytosol] + 2 Na+ [cytosol]
   Genes: Slc6a14 or Slc6a9

1994. MA-R05458
   alanine [cytosol] + glycine [extracellular] -> alanine [extracellular] + glycine [cytosol]
   Genes: Slc3a2 or Slc7a10 or Slc7a5

1995. MA-R05077
   alanine [extracellular] -> alanine [cytosol]
   Genes: Slc36a1 or Slc43a1 or Slc43a2 or Slc7a1 or Slc7a10 or Slc7a2 or Slc7a3 or Slc7a5 or Slc7a7 or (Slc3a2 and Slc7a8)

1996. MA-R05473
   alanine [cytosol] + glutamine [extracellular] -> alanine [extracellular] + glutamine [cytosol]
   Genes: Slc3a2 or Slc7a10 or Slc7a5

1997. MA-R05305
   alanine [extracellular] + Na+ [extracellular] -> alanine [cytosol] + Na+ [cytosol]
   Genes: Slc1a4 or Slc1a5 or Slc38a1 or Slc38a2 or Slc38a4 or Slc6a14 or Slc6a15 or Slc6a19 or Slc7a1 or Slc7a2 or Slc7a3

1998. MA-R05474
   alanine [cytosol] + serine [extracellular] -> alanine [extracellular] + serine [cytosol]
   Genes: Slc7a5

1999. MA-R05307
   alanine [extracellular] + H+ [cytosol] + 2 Na+ [extracellular] -> alanine [cytosol] + H+ [extracellular] + 2 Na+ [cytosol]
   Genes: Slc38a3 or Slc38a5

2000. MA-R05475
   alanine [cytosol] + methionine [extracellular] -> alanine [extracellular] + methionine [cytosol]
   Genes: Slc7a5

2001. MA-R05602
   alanine [extracellular] + glycine [cytosol] + Na+ [extracellular] -> alanine [cytosol] + glycine [extracellular] + Na+ [cytosol]
   Genes: Slc7a5 or Slc7a6

2002. MA-R05476
   alanine [cytosol] + tryptophan [extracellular] -> alanine [extracellular] + tryptophan [cytosol]
   Genes: Slc7a5

2003. MA-R05603
   alanine [extracellular] + glutamine [cytosol] + Na+ [extracellular] -> alanine [cytosol] + glutamine [extracellular] + Na+ [cytosol]
   Genes: Slc1a5 or Slc7a6

2004. MA-R05477
   alanine [cytosol] + phenylalanine [extracellular] -> alanine [extracellular] + phenylalanine [cytosol]
   Genes: Slc7a5

2005. MA-R05604
   alanine [extracellular] + Na+ [extracellular] + serine [cytosol] -> alanine [cytosol] + Na+ [cytosol] + serine [extracellular]
   Genes: Slc1a4 or Slc1a5 or Slc7a6

2006. MA-R05478
   alanine [cytosol] + tyrosine [extracellular] -> alanine [extracellular] + tyrosine [cytosol]
   Genes: Slc7a5

2007. MA-R05605
   alanine [extracellular] + methionine [cytosol] + Na+ [extracellular] -> alanine [cytosol] + methionine [extracellular] + Na+ [cytosol]
   Genes: Slc7a5 or Slc7a6

2008. MA-R05479
   alanine [cytosol] + cysteine [extracellular] -> alanine [extracellular] + cysteine [cytosol]
   Genes: Slc7a5

2009. MA-R05606
   alanine [extracellular] + Na+ [extracellular] + tryptophan [cytosol] -> alanine [cytosol] + Na+ [cytosol] + tryptophan [extracellular]
   Genes: Slc7a5 or Slc7a6

2010. MA-R05480
   alanine [cytosol] + leucine [extracellular] -> alanine [extracellular] + leucine [cytosol]
   Genes: Slc7a5

2011. MA-R05607
   alanine [extracellular] + Na+ [extracellular] + phenylalanine [cytosol] -> alanine [cytosol] + Na+ [cytosol] + phenylalanine [extracellular]
   Genes: Slc7a5 or Slc7a6

2012. MA-R05481
   alanine [cytosol] + proline [extracellular] -> alanine [extracellular] + proline [cytosol]
   Genes: Slc7a5

2013. MA-R05608
   alanine [extracellular] + Na+ [extracellular] + tyrosine [cytosol] -> alanine [cytosol] + Na+ [cytosol] + tyrosine [extracellular]
   Genes: Slc7a5 or Slc7a6

2014. MA-R05482
   alanine [cytosol] + asparagine [extracellular] -> alanine [extracellular] + asparagine [cytosol]
   Genes: Slc7a5

2015. MA-R05609
   alanine [extracellular] + cysteine [cytosol] + Na+ [extracellular] -> alanine [cytosol] + cysteine [extracellular] + Na+ [cytosol]
   Genes: Slc1a4 or Slc1a5 or Slc7a6

2016. MA-R05483
   alanine [cytosol] + valine [extracellular] -> alanine [extracellular] + valine [cytosol]
   Genes: Slc7a5

2017. MA-R05610
   alanine [extracellular] + leucine [cytosol] + Na+ [extracellular] -> alanine [cytosol] + leucine [extracellular] + Na+ [cytosol]
   Genes: Slc7a5 or Slc7a6

2018. MA-R05484
   alanine [cytosol] + threonine [extracellular] -> alanine [extracellular] + threonine [cytosol]
   Genes: Slc7a5

2019. MA-R05611
   alanine [extracellular] + Na+ [extracellular] + proline [cytosol] -> alanine [cytosol] + Na+ [cytosol] + proline [extracellular]
   Genes: Slc7a5 or Slc7a6

2020. MA-R05485
   alanine [cytosol] + homoserine [extracellular] -> alanine [extracellular] + homoserine [cytosol]
   Genes: Slc7a5

2021. MA-R05612
   alanine [extracellular] + asparagine [cytosol] + Na+ [extracellular] -> alanine [cytosol] + asparagine [extracellular] + Na+ [cytosol]
   Genes: Slc1a5 or Slc7a6

2022. MA-R05486
   alanine [cytosol] + isoleucine [extracellular] -> alanine [extracellular] + isoleucine [cytosol]
   Genes: Slc7a5

2023. MA-R05613
   alanine [extracellular] + Na+ [extracellular] + valine [cytosol] -> alanine [cytosol] + Na+ [cytosol] + valine [extracellular]
   Genes: Slc7a5 or Slc7a6

2024. MA-R05587
   alanine [cytosol] + glycine [extracellular] + Na+ [extracellular] -> alanine [extracellular] + glycine [cytosol] + Na+ [cytosol]
   Genes: Slc7a5 or Slc7a6

2025. MA-R05614
   alanine [extracellular] + Na+ [extracellular] + threonine [cytosol] -> alanine [cytosol] + Na+ [cytosol] + threonine [extracellular]
   Genes: Slc1a4 or Slc1a5 or Slc7a6

2026. MA-R05618
   alanine [cytosol] + glutamine [extracellular] + Na+ [extracellular] -> alanine [extracellular] + glutamine [cytosol] + Na+ [cytosol]
   Genes: Slc1a5 or Slc7a6

2027. MA-R05615
   alanine [extracellular] + homoserine [cytosol] + Na+ [extracellular] -> alanine [cytosol] + homoserine [extracellular] + Na+ [cytosol]
   Genes: Slc7a5 or Slc7a6

2028. MA-R05633
   alanine [cytosol] + Na+ [extracellular] + serine [extracellular] -> alanine [extracellular] + Na+ [cytosol] + serine [cytosol]
   Genes: Slc1a4 or Slc1a5 or Slc7a6

2029. MA-R05616
   alanine [extracellular] + isoleucine [cytosol] + Na+ [extracellular] -> alanine [cytosol] + isoleucine [extracellular] + Na+ [cytosol]
   Genes: Slc7a5 or Slc7a6

2030. MA-R05648
   alanine [cytosol] + methionine [extracellular] + Na+ [extracellular] -> alanine [extracellular] + methionine [cytosol] + Na+ [cytosol]
   Genes: Slc7a5 or Slc7a6

2031. MA-R05832
   alanine [extracellular] + lysine [cytosol] + Na+ [extracellular] -> alanine [cytosol] + lysine [extracellular] + Na+ [cytosol]
   Genes: Slc7a6

2032. MA-R05663
   alanine [cytosol] + Na+ [extracellular] + tryptophan [extracellular] -> alanine [extracellular] + Na+ [cytosol] + tryptophan [cytosol]
   Genes: Slc7a5 or Slc7a6

2033. MA-R05833
   alanine [extracellular] + arginine [cytosol] + Na+ [extracellular] -> alanine [cytosol] + arginine [extracellular] + Na+ [cytosol]
   Genes: Slc7a6

2034. MA-R05678
   alanine [cytosol] + Na+ [extracellular] + phenylalanine [extracellular] -> alanine [extracellular] + Na+ [cytosol] + phenylalanine [cytosol]
   Genes: Slc7a6

2035. MA-R05834
   alanine [extracellular] + Na+ [extracellular] + ornithine [cytosol] -> alanine [cytosol] + Na+ [cytosol] + ornithine [extracellular]
   Genes: Slc7a6

2036. MA-R05693
   alanine [cytosol] + Na+ [extracellular] + tyrosine [extracellular] -> alanine [extracellular] + Na+ [cytosol] + tyrosine [cytosol]
   Genes: Slc7a6

2037. MA-R05835
   alanine [extracellular] + histidine [cytosol] + Na+ [extracellular] -> alanine [cytosol] + histidine [extracellular] + Na+ [cytosol]
   Genes: Slc7a6

2038. MA-R05708
   alanine [cytosol] + cysteine [extracellular] + Na+ [extracellular] -> alanine [extracellular] + cysteine [cytosol] + Na+ [cytosol]
   Genes: Slc1a4 or Slc1a5 or Slc7a6

2039. MA-R05836
   alanine [extracellular] + citrulline [cytosol] + Na+ [extracellular] -> alanine [cytosol] + citrulline [extracellular] + Na+ [cytosol]
   Genes: Slc7a6

2040. MA-R05723
   alanine [cytosol] + leucine [extracellular] + Na+ [extracellular] -> alanine [extracellular] + leucine [cytosol] + Na+ [cytosol]
   Genes: Slc7a6

2041. MA-R06372
   alanine [extracellular] + H+ [extracellular] -> alanine [cytosol] + H+ [cytosol]
   Genes: Slc36a1 or Slc36a2 or Slc36a3 or Slc36a4

2042. MA-R05738
   alanine [cytosol] + Na+ [extracellular] + proline [extracellular] -> alanine [extracellular] + Na+ [cytosol] + proline [cytosol]
   Genes: Slc7a6

2043. MA-R09605
   alanine [extracellular] + H+ [cytosol] + Na+ [extracellular] -> alanine [cytosol] + H+ [extracellular] + Na+ [cytosol]
   Genes: Slc38a5

2044. MA-R05753
   alanine [cytosol] + asparagine [extracellular] + Na+ [extracellular] -> alanine [extracellular] + asparagine [cytosol] + Na+ [cytosol]
   Genes: Slc1a5 or Slc7a6

2045. Transport of Alanine by Y+Lat1 Or Y+Lat2 with Symporter of H
   alanine [extracellular] + arginine [cytosol] + H+ [extracellular] -> alanine [cytosol] + arginine [extracellular] + H+ [cytosol]
   Genes: (Slc3a2 and Slc7a6) or (Slc3a2 and Slc7a7)

2046. MA-R05768
   alanine [cytosol] + Na+ [extracellular] + valine [extracellular] -> alanine [extracellular] + Na+ [cytosol] + valine [cytosol]
   Genes: Slc7a6

2047. Transport of Hydroxy-Proline
   alanine [extracellular] + Na+ [extracellular] + trans-4-hydroxy-L-proline [cytosol] -> alanine [cytosol] + Na+ [cytosol] + trans-4-hydroxy-L-proline [extracellular]
   Genes: Slc1a4

2048. MA-R05783
   alanine [cytosol] + Na+ [extracellular] + threonine [extracellular] -> alanine [extracellular] + Na+ [cytosol] + threonine [cytosol]
   Genes: Slc1a4 or Slc1a5 or Slc7a6

2049. Alanine Transport by B0At3
   alanine [extracellular] + chloride [extracellular] + Na+ [extracellular] -> alanine [cytosol] + chloride [cytosol] + Na+ [cytosol]
   Genes: Cltrn and Slc6a18

2050. MA-R05798
   alanine [cytosol] + homoserine [extracellular] + Na+ [extracellular] -> alanine [extracellular] + homoserine [cytosol] + Na+ [cytosol]
   Genes: Slc7a6

2051. (reversible)
   alanine [extracellular] + glycine [cytosol] -> alanine [cytosol] + glycine [extracellular]
   Genes: Slc3a2 or Slc7a10 or Slc7a5

2052. MA-R05813
   alanine [cytosol] + isoleucine [extracellular] + Na+ [extracellular] -> alanine [extracellular] + isoleucine [cytosol] + Na+ [cytosol]
   Genes: Slc7a6

2053. (reversible)
   alanine [extracellular] + glutamine [cytosol] -> alanine [cytosol] + glutamine [extracellular]
   Genes: Slc3a2 or Slc7a10 or Slc7a5

2054. MA-R05908
   alanine [cytosol] + lysine [extracellular] -> alanine [extracellular] + lysine [cytosol]
   Genes: Slc3a1 and Slc7a6 and Slc7a9

2055. (reversible)
   alanine [extracellular] + serine [cytosol] -> alanine [cytosol] + serine [extracellular]
   Genes: Slc7a5

2056. MA-R05924
   alanine [cytosol] + arginine [extracellular] -> alanine [extracellular] + arginine [cytosol]
   Genes: Slc3a1 and Slc7a6 and Slc7a9

2057. (reversible)
   alanine [extracellular] + methionine [cytosol] -> alanine [cytosol] + methionine [extracellular]
   Genes: Slc7a5

2058. MA-R05940
   alanine [cytosol] + ornithine [extracellular] -> alanine [extracellular] + ornithine [cytosol]
   Genes: Slc3a1 and Slc7a6 and Slc7a9

2059. (reversible)
   alanine [extracellular] + tryptophan [cytosol] -> alanine [cytosol] + tryptophan [extracellular]
   Genes: Slc7a5

2060. MA-R05956
   alanine [cytosol] + histidine [extracellular] -> alanine [extracellular] + histidine [cytosol]
   Genes: Slc3a1 and Slc7a6 and Slc7a9

2061. (reversible)
   alanine [extracellular] + phenylalanine [cytosol] -> alanine [cytosol] + phenylalanine [extracellular]
   Genes: Slc7a5

2062. MA-R05972
   alanine [cytosol] + citrulline [extracellular] -> alanine [extracellular] + citrulline [cytosol]
   Genes: Slc3a1 and Slc7a6 and Slc7a9

2063. (reversible)
   alanine [extracellular] + tyrosine [cytosol] -> alanine [cytosol] + tyrosine [extracellular]
   Genes: Slc7a5

2064. MA-R05113
   alanine [cytosol] -> alanine [mitochondria]
   Genes: Sfxn1

2065. MA-R04790
   alanine [cytosol] -> alanine [peroxisome]

2066. (reversible)
   alanine [peroxisome] -> alanine [cytosol]

2067. Transport of L-Cystine in Exchange of L-Alanine by B0, +At Transporter
   alanine [cytosol] + cystine [extracellular] -> alanine [extracellular] + cystine [cytosol]
   Genes: Slc3a1 and Slc7a9

2068. (reversible)
   alanine [extracellular] + cysteine [cytosol] -> alanine [cytosol] + cysteine [extracellular]
   Genes: Slc7a5

2069. L-Alanine Reversible Transport via Proton Symport, Lysosomal (reversible)
   alanine [cytosol] + H+ [cytosol] -> alanine [lysosome] + H+ [lysosome]
   Genes: Slc36a1

2070. MA-R05064
   alanine [lysosome] -> alanine [cytosol]
   Genes: Slc36a1

2071. L-Alanine Reversible Transport via Proton Symport, Lysosomal
   alanine [lysosome] + H+ [lysosome] -> alanine [cytosol] + H+ [cytosol]
   Genes: Slc36a1

2072. MA-R05084
   cysteine [extracellular] -> cysteine [cytosol]
   Genes: Slc36a1 or Slc43a1 or Slc43a2 or Slc7a1 or Slc7a10 or Slc7a2 or Slc7a3 or Slc7a5 or Slc7a7 or (Slc3a2 and Slc7a8)

2073. MA-R05465
   cysteine [cytosol] + glycine [extracellular] -> cysteine [extracellular] + glycine [cytosol]
   Genes: Slc7a5 or (Slc3a2 and Slc7a8)

2074. MA-R05550
   cysteine [extracellular] + leucine [cytosol] -> cysteine [cytosol] + leucine [extracellular]
   Genes: Slc3a1 and Slc7a9

2075. MA-R05492
   cysteine [cytosol] + glutamine [extracellular] -> cysteine [extracellular] + glutamine [cytosol]
   Genes: (Slc3a2 and Slc7a10) or (Slc3a2 and Slc7a5)

2076. MA-R05552
   asparagine [cytosol] + cysteine [extracellular] -> asparagine [extracellular] + cysteine [cytosol]
   Genes: Slc7a5

2077. MA-R05088
   asparagine [extracellular] -> asparagine [cytosol]
   Genes: Slc36a1 or Slc43a1 or Slc43a2 or Slc7a1 or Slc7a2 or Slc7a3 or Slc7a5 or Slc7a7 or (Slc3a2 and Slc7a8)

2078. MA-R05468
   asparagine [cytosol] + glycine [extracellular] -> asparagine [extracellular] + glycine [cytosol]
   Genes: Slc7a5

2079. MA-R05311
   asparagine [extracellular] + Na+ [extracellular] -> asparagine [cytosol] + Na+ [cytosol]
   Genes: Slc38a1 or Slc38a2 or Slc38a4 or Slc6a14 or Slc6a15

2080. MA-R05495
   asparagine [cytosol] + glutamine [extracellular] -> asparagine [extracellular] + glutamine [cytosol]
   Genes: Slc7a5

2081. MA-R05313
   asparagine [extracellular] + H+ [cytosol] + 2 Na+ [extracellular] -> asparagine [cytosol] + H+ [extracellular] + 2 Na+ [cytosol]
   Genes: Slc38a3 or Slc38a5

2082. MA-R05507
   asparagine [cytosol] + serine [extracellular] -> asparagine [extracellular] + serine [cytosol]
   Genes: Slc7a5

2083. MA-R05752
   asparagine [extracellular] + glycine [cytosol] + Na+ [extracellular] -> asparagine [cytosol] + glycine [extracellular] + Na+ [cytosol]
   Genes: Slc7a6

2084. MA-R05518
   asparagine [cytosol] + methionine [extracellular] -> asparagine [extracellular] + methionine [cytosol]
   Genes: Slc7a5

2085. MA-R05754
   asparagine [extracellular] + glutamine [cytosol] + Na+ [extracellular] -> asparagine [cytosol] + glutamine [extracellular] + Na+ [cytosol]
   Genes: Slc1a5 or Slc7a6

2086. MA-R05545
   asparagine [cytosol] + tyrosine [extracellular] -> asparagine [extracellular] + tyrosine [cytosol]
   Genes: Slc7a5

2087. MA-R05755
   asparagine [extracellular] + Na+ [extracellular] + serine [cytosol] -> asparagine [cytosol] + Na+ [cytosol] + serine [extracellular]
   Genes: Slc1a5 or Slc7a6

2088. MA-R05558
   asparagine [cytosol] + leucine [extracellular] -> asparagine [extracellular] + leucine [cytosol]
   Genes: Slc7a5

2089. MA-R05756
   asparagine [extracellular] + methionine [cytosol] + Na+ [extracellular] -> asparagine [cytosol] + methionine [extracellular] + Na+ [cytosol]
   Genes: Slc7a6

2090. MA-R05563
   asparagine [cytosol] + proline [extracellular] -> asparagine [extracellular] + proline [cytosol]
   Genes: Slc7a5

2091. MA-R05757
   asparagine [extracellular] + Na+ [extracellular] + tryptophan [cytosol] -> asparagine [cytosol] + Na+ [cytosol] + tryptophan [extracellular]
   Genes: Slc7a6

2092. MA-R05568
   asparagine [cytosol] + valine [extracellular] -> asparagine [extracellular] + valine [cytosol]
   Genes: Slc7a5

2093. MA-R05758
   asparagine [extracellular] + Na+ [extracellular] + phenylalanine [cytosol] -> asparagine [cytosol] + Na+ [cytosol] + phenylalanine [extracellular]
   Genes: Slc7a6

2094. MA-R05569
   asparagine [cytosol] + threonine [extracellular] -> asparagine [extracellular] + threonine [cytosol]
   Genes: Slc7a5

2095. MA-R05759
   asparagine [extracellular] + Na+ [extracellular] + tyrosine [cytosol] -> asparagine [cytosol] + Na+ [cytosol] + tyrosine [extracellular]
   Genes: Slc7a6

2096. MA-R05570
   asparagine [cytosol] + homoserine [extracellular] -> asparagine [extracellular] + homoserine [cytosol]
   Genes: Slc7a5

2097. MA-R05760
   asparagine [extracellular] + cysteine [cytosol] + Na+ [extracellular] -> asparagine [cytosol] + cysteine [extracellular] + Na+ [cytosol]
   Genes: Slc1a5 or Slc7a6

2098. MA-R05571
   asparagine [cytosol] + isoleucine [extracellular] -> asparagine [extracellular] + isoleucine [cytosol]
   Genes: Slc7a5

2099. MA-R05761
   asparagine [extracellular] + leucine [cytosol] + Na+ [extracellular] -> asparagine [cytosol] + leucine [extracellular] + Na+ [cytosol]
   Genes: Slc7a6

2100. MA-R05597
   asparagine [cytosol] + glycine [extracellular] + Na+ [extracellular] -> asparagine [extracellular] + glycine [cytosol] + Na+ [cytosol]
   Genes: Slc7a5 or Slc7a6

2101. MA-R05762
   asparagine [extracellular] + Na+ [extracellular] + proline [cytosol] -> asparagine [cytosol] + Na+ [cytosol] + proline [extracellular]
   Genes: Slc7a6

2102. MA-R05627
   asparagine [cytosol] + glutamine [extracellular] + Na+ [extracellular] -> asparagine [extracellular] + glutamine [cytosol] + Na+ [cytosol]
   Genes: Slc1a5 or Slc7a6

2103. MA-R05763
   asparagine [extracellular] + Na+ [extracellular] + valine [cytosol] -> asparagine [cytosol] + Na+ [cytosol] + valine [extracellular]
   Genes: Slc7a6

2104. MA-R05642
   asparagine [cytosol] + Na+ [extracellular] + serine [extracellular] -> asparagine [extracellular] + Na+ [cytosol] + serine [cytosol]
   Genes: Slc1a5 or Slc7a6

2105. MA-R05764
   asparagine [extracellular] + Na+ [extracellular] + threonine [cytosol] -> asparagine [cytosol] + Na+ [cytosol] + threonine [extracellular]
   Genes: Slc1a5 or Slc7a6

2106. MA-R05657
   asparagine [cytosol] + methionine [extracellular] + Na+ [extracellular] -> asparagine [extracellular] + methionine [cytosol] + Na+ [cytosol]
   Genes: Slc7a5 or Slc7a6

2107. MA-R05765
   asparagine [extracellular] + homoserine [cytosol] + Na+ [extracellular] -> asparagine [cytosol] + homoserine [extracellular] + Na+ [cytosol]
   Genes: Slc7a6

2108. MA-R05672
   asparagine [cytosol] + Na+ [extracellular] + tryptophan [extracellular] -> asparagine [extracellular] + Na+ [cytosol] + tryptophan [cytosol]
   Genes: Slc7a5 or Slc7a6

2109. MA-R05766
   asparagine [extracellular] + isoleucine [cytosol] + Na+ [extracellular] -> asparagine [cytosol] + isoleucine [extracellular] + Na+ [cytosol]
   Genes: Slc7a6

2110. MA-R05687
   asparagine [cytosol] + Na+ [extracellular] + phenylalanine [extracellular] -> asparagine [extracellular] + Na+ [cytosol] + phenylalanine [cytosol]
   Genes: Slc7a6

2111. MA-R05882
   asparagine [extracellular] + lysine [cytosol] + Na+ [extracellular] -> asparagine [cytosol] + lysine [extracellular] + Na+ [cytosol]
   Genes: Slc7a6

2112. MA-R05702
   asparagine [cytosol] + Na+ [extracellular] + tyrosine [extracellular] -> asparagine [extracellular] + Na+ [cytosol] + tyrosine [cytosol]
   Genes: Slc7a6

2113. MA-R05883
   arginine [cytosol] + asparagine [extracellular] + Na+ [extracellular] -> arginine [extracellular] + asparagine [cytosol] + Na+ [cytosol]
   Genes: Slc7a6

2114. MA-R05068
   arginine [extracellular] -> arginine [cytosol]
   Genes: Slc38a4 or Slc7a1 or Slc7a2 or Slc7a3

2115. MA-R05578
   arginine [cytosol] + lysine [extracellular] -> arginine [extracellular] + lysine [cytosol]
   Genes: Slc3a2 or Slc7a5 or Slc7a6

2116. MA-R05923
   arginine [extracellular] + glycine [cytosol] -> arginine [cytosol] + glycine [extracellular]
   Genes: Slc3a1 and Slc7a6 and Slc7a9

2117. MA-R05582
   arginine [cytosol] + ornithine [extracellular] -> arginine [extracellular] + ornithine [cytosol]
   Genes: Slc7a5 or Slc7a6

2118. MA-R05925
   arginine [extracellular] + glutamine [cytosol] -> arginine [cytosol] + glutamine [extracellular]
   Genes: Slc3a1 and Slc7a6 and Slc7a9

2119. MA-R05583
   arginine [cytosol] + histidine [extracellular] -> arginine [extracellular] + histidine [cytosol]
   Genes: Slc7a5 or Slc7a6

2120. MA-R05926
   arginine [extracellular] + serine [cytosol] -> arginine [cytosol] + serine [extracellular]
   Genes: Slc3a1 and Slc7a6 and Slc7a9

2121. MA-R05584
   arginine [cytosol] + citrulline [extracellular] -> arginine [extracellular] + citrulline [cytosol]
   Genes: Slc7a5 or Slc7a6

2122. MA-R05927
   arginine [extracellular] + methionine [cytosol] -> arginine [cytosol] + methionine [extracellular]
   Genes: Slc3a1 and Slc7a6 and Slc7a9

2123. MA-R05828
   arginine [cytosol] + glycine [extracellular] + Na+ [extracellular] -> arginine [extracellular] + glycine [cytosol] + Na+ [cytosol]
   Genes: Slc7a6

2124. MA-R05928
   arginine [extracellular] + tryptophan [cytosol] -> arginine [cytosol] + tryptophan [extracellular]
   Genes: Slc3a1 and Slc7a6 and Slc7a9

2125. MA-R05838
   arginine [cytosol] + glutamine [extracellular] + Na+ [extracellular] -> arginine [extracellular] + glutamine [cytosol] + Na+ [cytosol]
   Genes: Slc7a6

2126. MA-R05929
   arginine [extracellular] + phenylalanine [cytosol] -> arginine [cytosol] + phenylalanine [extracellular]
   Genes: Slc3a1 and Slc7a6 and Slc7a9

2127. MA-R05843
   arginine [cytosol] + Na+ [extracellular] + serine [extracellular] -> arginine [extracellular] + Na+ [cytosol] + serine [cytosol]
   Genes: Slc7a6

2128. MA-R05930
   arginine [extracellular] + tyrosine [cytosol] -> arginine [cytosol] + tyrosine [extracellular]
   Genes: Slc3a1 and Slc7a6 and Slc7a9

2129. MA-R05848
   arginine [cytosol] + methionine [extracellular] + Na+ [extracellular] -> arginine [extracellular] + methionine [cytosol] + Na+ [cytosol]
   Genes: Slc7a6

2130. MA-R05931
   arginine [extracellular] + cysteine [cytosol] -> arginine [cytosol] + cysteine [extracellular]
   Genes: Slc3a1 and Slc7a6 and Slc7a9

2131. MA-R05853
   arginine [cytosol] + Na+ [extracellular] + tryptophan [extracellular] -> arginine [extracellular] + Na+ [cytosol] + tryptophan [cytosol]
   Genes: Slc7a6

2132. MA-R05932
   arginine [extracellular] + leucine [cytosol] -> arginine [cytosol] + leucine [extracellular]
   Genes: Slc3a1 and Slc7a6 and Slc7a9

2133. MA-R05858
   arginine [cytosol] + Na+ [extracellular] + phenylalanine [extracellular] -> arginine [extracellular] + Na+ [cytosol] + phenylalanine [cytosol]
   Genes: Slc7a6

2134. MA-R05933
   arginine [extracellular] + proline [cytosol] -> arginine [cytosol] + proline [extracellular]
   Genes: Slc3a1 and Slc7a6 and Slc7a9

2135. MA-R05863
   arginine [cytosol] + Na+ [extracellular] + tyrosine [extracellular] -> arginine [extracellular] + Na+ [cytosol] + tyrosine [cytosol]
   Genes: Slc7a6

2136. MA-R05934
   arginine [extracellular] + asparagine [cytosol] -> arginine [cytosol] + asparagine [extracellular]
   Genes: Slc3a1 and Slc7a6 and Slc7a9

2137. MA-R05868
   arginine [cytosol] + cysteine [extracellular] + Na+ [extracellular] -> arginine [extracellular] + cysteine [cytosol] + Na+ [cytosol]
   Genes: Slc7a6

2138. MA-R05935
   arginine [extracellular] + valine [cytosol] -> arginine [cytosol] + valine [extracellular]
   Genes: Slc3a1 and Slc7a6 and Slc7a9

2139. MA-R05873
   arginine [cytosol] + leucine [extracellular] + Na+ [extracellular] -> arginine [extracellular] + leucine [cytosol] + Na+ [cytosol]
   Genes: Slc3a2 or Slc7a6 or Slc7a7

2140. MA-R05936
   arginine [extracellular] + threonine [cytosol] -> arginine [cytosol] + threonine [extracellular]
   Genes: Slc3a1 and Slc7a6 and Slc7a9

2141. MA-R05878
   arginine [cytosol] + Na+ [extracellular] + proline [extracellular] -> arginine [extracellular] + Na+ [cytosol] + proline [cytosol]
   Genes: Slc7a6

2142. MA-R05937
   arginine [extracellular] + homoserine [cytosol] -> arginine [cytosol] + homoserine [extracellular]
   Genes: Slc3a1 and Slc7a6 and Slc7a9

2143. MA-R05888
   arginine [cytosol] + Na+ [extracellular] + valine [extracellular] -> arginine [extracellular] + Na+ [cytosol] + valine [cytosol]
   Genes: Slc7a6

2144. MA-R05938
   arginine [extracellular] + isoleucine [cytosol] -> arginine [cytosol] + isoleucine [extracellular]
   Genes: Slc3a1 and Slc7a6 and Slc7a9

2145. MA-R05893
   arginine [cytosol] + Na+ [extracellular] + threonine [extracellular] -> arginine [extracellular] + Na+ [cytosol] + threonine [cytosol]
   Genes: Slc7a6

2146. MA-R08629
   arginine [extracellular] + Na+ [extracellular] -> arginine [cytosol] + Na+ [cytosol]
   Genes: Slc6a14

2147. MA-R05898
   arginine [cytosol] + homoserine [extracellular] + Na+ [extracellular] -> arginine [extracellular] + homoserine [cytosol] + Na+ [cytosol]
   Genes: Slc7a6

2148. MA-R09592
   arginine [extracellular] + chloride [extracellular] + 2 Na+ [extracellular] -> arginine [cytosol] + chloride [cytosol] + 2 Na+ [cytosol]
   Genes: Slc6a14 or Slc6a9

2149. MA-R05903
   arginine [cytosol] + isoleucine [extracellular] + Na+ [extracellular] -> arginine [extracellular] + isoleucine [cytosol] + Na+ [cytosol]
   Genes: Slc7a6

2150. Arginine Transport by B0At3
   arginine [extracellular] + chloride [extracellular] + Na+ [extracellular] -> arginine [cytosol] + chloride [cytosol] + Na+ [cytosol]
   Genes: Cltrn and Slc6a18

2151. MA-R06299
   arginine [cytosol] + lysine [mitochondria] + H+ [inner mitochondria] -> arginine [mitochondria] + H+ [mitochondria] + lysine [cytosol]
   Genes: Slc25a2

2152. MA-R06300
   arginine [mitochondria] + lysine [cytosol] + H+ [inner mitochondria] -> arginine [cytosol] + H+ [mitochondria] + lysine [mitochondria]
   Genes: Slc25a2

2153. MA-R06308
   arginine [cytosol] + ornithine [mitochondria] + H+ [inner mitochondria] -> arginine [mitochondria] + H+ [mitochondria] + ornithine [cytosol]
   Genes: Slc25a15 or Slc25a2

2154. MA-R06307
   arginine [mitochondria] + ornithine [cytosol] + H+ [inner mitochondria] -> arginine [cytosol] + H+ [mitochondria] + ornithine [mitochondria]
   Genes: Slc25a15 or Slc25a2

2155. MA-R06310
   arginine [cytosol] + histidine [mitochondria] + H+ [inner mitochondria] -> arginine [mitochondria] + H+ [mitochondria] + histidine [cytosol]
   Genes: Slc25a2

2156. MA-R06309
   arginine [mitochondria] + H+ [cytosol] + histidine [cytosol] -> arginine [cytosol] + H+ [mitochondria] + histidine [mitochondria]
   Genes: Slc25a2

2157. MA-R06312
   arginine [cytosol] + citrulline [mitochondria] + H+ [inner mitochondria] -> arginine [mitochondria] + citrulline [cytosol] + H+ [mitochondria]
   Genes: Slc25a2

2158. MA-R06311
   arginine [mitochondria] + citrulline [cytosol] + H+ [cytosol] -> arginine [cytosol] + citrulline [mitochondria] + H+ [mitochondria]
   Genes: Slc25a2

2159. MA-R06323
   arginine [cytosol] + H+ [inner mitochondria] -> arginine [mitochondria] + H+ [mitochondria]
   Genes: Slc25a15 or Slc25a2

2160. MA-R06324
   arginine [mitochondria] + H+ [cytosol] -> arginine [cytosol] + H+ [mitochondria]
   Genes: Slc25a15 or Slc25a2

2161. Arginine Mitochondrial Transport via Ornithine Carrier, EC 4.3.2.1
   arginine [cytosol] + H+ [mitochondria] -> arginine [mitochondria] + H+ [cytosol]
   Genes: Slc25a15 or Slc25a2

2162. Arginine Mitochondrial Transport via Ornithine Carrier (reversible), EC 4.3.2.1
   arginine [mitochondria] + H+ [cytosol] -> arginine [cytosol] + H+ [mitochondria]
   Genes: Slc25a15 or Slc25a2

2163. Transport of Glutamine by Y+Lat1 Or Y+Lat2 with Symporter of H
   arginine [cytosol] + glutamine [extracellular] + H+ [extracellular] -> arginine [extracellular] + glutamine [cytosol] + H+ [cytosol]
   Genes: (Slc3a2 and Slc7a6) or (Slc3a2 and Slc7a7)

2164. Putrescine Export via Putrescine/Arginine Exchanger, EC 3.6.3.44
   arginine [extracellular] + putrescine [cytosol] -> arginine [cytosol] + putrescine [extracellular]
   Genes: Slc3a2 and Slc7a7

2165. Transport of L-Histidine by Y+Lat1 Or Y+Lat2 Transporters
   arginine [cytosol] + histidine [extracellular] + Na+ [extracellular] -> arginine [extracellular] + histidine [cytosol] + Na+ [cytosol]
   Genes: (Slc3a2 and Slc7a6) or (Slc3a2 and Slc7a7)

2166. Transport by Y+Lat-2 into Extracellular Space
   arginine [extracellular] + N1-acetylspermidine [cytosol] -> arginine [cytosol] + N1-acetylspermidine [extracellular]
   Genes: Slc3a2 and Slc7a6

2167. Transport of Histidine by Y+Lat1 Or Y+Lat2 with Symporter of H
   arginine [cytosol] + H+ [extracellular] + histidine [extracellular] -> arginine [extracellular] + H+ [cytosol] + histidine [cytosol]
   Genes: (Slc3a2 and Slc7a6) or (Slc3a2 and Slc7a7)

2168. (reversible)
   arginine [extracellular] + lysine [cytosol] -> arginine [cytosol] + lysine [extracellular]
   Genes: Slc3a2 or Slc7a5 or Slc7a6

2169. Transport of Leucine by Y+Lat1 Or Y+Lat2 with Symporter of H
   arginine [cytosol] + H+ [extracellular] + leucine [extracellular] -> arginine [extracellular] + H+ [cytosol] + leucine [cytosol]
   Genes: (Slc3a2 and Slc7a6) or (Slc3a2 and Slc7a7)